One subsystem of AGORA2 Enterobacter cloacae subsp cloacae GS1, a genome-scale metabolic model of Enterobacter cloacae subsp cloacae GS1, version 2.01: 15 reactions and 26 genes.

1. 3-deoxy-D-arabino-heptulosonate 7-phosphate synthetase, EC 4.1.2.15
   D-Erythrose 4-phosphate + H2O + Phosphoenolpyruvate -> 2-Dehydro-3-deoxy-D-arabino-heptonate 7-phosphate + phosphate  (cytosol)
   Genes: (PGS1_22324 or PGS1_07830 or PGS1_04910) and unknown genes

2. 3-dehydroquinate synthase, EC 4.2.3.4
   2-Dehydro-3-deoxy-D-arabino-heptonate 7-phosphate -> 3-Dehydroquinate + phosphate  (cytosol)
   Genes: PGS1_17665

3. 3-dehydroquinate dehydratase, irreversible, EC 4.2.1.10
   3-Dehydroquinate -> 3-Dehydroshikimate + H2O  (cytosol)
   Genes: PGS1_13863

4. shikimate dehydrogenase, EC 1.1.1.25
   3-Dehydroshikimate + H+ + NADPH <-> NADP+ + Shikimate  (cytosol)
   Genes: PGS1_22866

5. shikimate kinase, EC 2.7.1.71
   ATP + Shikimate -> ADP + H+ + Shikimate 5-phosphate  (cytosol)
   Genes: 1177927.3.1993_3.peg or 1177927.3.3478_1.peg

6. 3-phosphoshikimate 1-carboxyvinyltransferase, EC 2.5.1.19
   Phosphoenolpyruvate + Shikimate 5-phosphate <-> 5-O-(1-Carboxyvinyl)-3-phosphoshikimate + phosphate  (cytosol)
   Genes: 1177927.3.1302_6.peg

7. chorismate synthase, EC 4.2.3.5
   5-O-(1-Carboxyvinyl)-3-phosphoshikimate -> chorismate + phosphate  (cytosol)
   Genes: 1177927.3.3346_9.peg

8. chorismate mutase, EC 5.4.99.5
   chorismate -> Prephenate  (cytosol)
   Genes: 1177927.3.4406_10_23.peg or 1177927.3.4408_10_13.peg

9. L-arogenate:2-oxoglutarate aminotransferase, EC 2.6.1.57
   L-Arogenate + Oxaloacetate <-> L-aspartate + Prephenate  (cytosol)
   Genes: 1177927.3.1283_16_21.peg or 1177927.3.1283_16_21.peg or 1177927.3.1862_21.peg or 1177927.3.1874_21.peg or 1177927.3.2150_20.peg or 1177927.3.2672_16.peg or 1177927.3.3534_21.peg or 1177927.3.4367_21.peg or 1177927.3.4369_21.peg or 1177927.3.558_21.peg or 1177927.3.719_21.peg

10. prephenate dehydratase, EC 4.2.1.51
   H+ + Prephenate -> CO2 + H2O + keto-phenylpyruvate  (cytosol)
   Genes: 1177927.3.4408_10_13.peg

11. Phenylalanine Transaminase, EC 2.6.1.1, 2.6.1.42, 2.6.1.5, 2.6.1.57, 2.6.1.58, 2.6.1.9
   2-Oxoglutarate + L-phenylalanine <-> L-glutamate + keto-phenylpyruvate  (cytosol)
   Genes: 1177927.3.1283_16_21.peg or 1177927.3.1283_16_21.peg or 1177927.3.1862_21.peg or 1177927.3.1874_21.peg or 1177927.3.2150_20.peg or 1177927.3.2672_16.peg or 1177927.3.3534_21.peg or 1177927.3.4367_21.peg or 1177927.3.4369_21.peg or 1177927.3.558_21.peg or 1177927.3.719_21.peg

12. Phenylpropanoate Dioxygenase, EC 1.14.12.19
   H+ + NADH + O2 + Phenylpropanoate -> cis-3-(3-carboxyethyl)-3,5-cyclohexadiene-1,2-diol + NAD+  (cytosol)
   Genes: PGS1_12712 and unknown gene

13. Quinate:pyrroloquinoline-quinone 5-oxidoreductase, EC 1.1.99.25
   Pyrroloquinoline-quinone + Quinate -> 3-Dehydroquinate + Reduced pyrroloquinoline-quinone  (cytosol)
   Genes: PGS1_04280

14. Phenylacetaldehyde:NAD+ Oxidoreductase Phenylalanine Metabolism Styrene Degradation, EC 1.2.1.5
   H2O + NAD+ + phenylacetaldehyde -> 2 H+ + NADH + phenylacetate  (cytosol)
   Genes: PGS1_03945

15. Phenylacetate Coenzyme A Ligase, EC 6.2.1.30
   ATP + CoA + phenylacetate -> AMP + phenylacetyl-CoA(4-) + Diphosphate  (cytosol)
   Genes: PGS1_03870

Subsystem: Phenylalanine metabolism